One subsystem of Magnetospirillum_magneticum_AMB-1_SEED_model (yw595/SEED), a genome-scale metabolic model of Paramagnetospirillum magneticum: 6 reactions and 6 genes.

- GTP + H+ + Adenosyl cobinamide phosphate <=> PPi + Adenosylcobinamide-GDP in the cytosol. Adenosyl cobinamide phosphate guanyltransferase (EC 2.7.7.62), encoded by peg.3982.
- alpha-Ribazole + Adenosylcobinamide-GDP <=> GMP + Calomide in the cytosol. Adenosylcobalamin 5'-phosphate synthase (EC 2.7.8.26), encoded by peg.511.
- H+ + L-Threonine phosphate => CO2 + (R)-1-Aminopropan-2-yl phosphate in the cytosol. L-threonine-O-3-phosphate carboxy-lyase (EC 4.1.1.81), encoded by peg.3412.
- 4 H2O + 4 ATP + 4 L-Glutamine + Adenosyl cobyrinate diamide <=> 4 ADP + 4 Phosphate + 4 L-Glutamate + 4 H+ + Adenosylcobyric acid in the cytosol. adenosylcobyric acid synthase (glutamine-hydrolysing) (EC 6.3.5.10), encoded by peg.292.
- Nicotinate ribonucleotide + Dimethylbenzimidazole <=> H+ + Niacin + alpha-Ribazole 5'-phosphate in the cytosol. Nicotinate-nucleotide:dimethylbenzimidazole (EC 2.4.2.21), encoded by peg.512.
- H2O + alpha-Ribazole 5'-phosphate => Phosphate + H+ + alpha-Ribazole in the cytosol. alpha-ribazole 5-phosphate phosphatase (EC 3.1.3.73), encoded by peg.510.

Subsystem: Cobalamin synthesis